One subsystem of AGORA2 Salmonella enterica subsp enterica serovar Enteritidis str CDC 2010K 1566, a genome-scale metabolic model of Salmonella enterica subsp enterica serovar Enteritidis str CDC 2010K 1566, version 2.01: 4 reactions and 3 genes.

- 4-Aminobutanal + H2O + NAD+ => 4-Aminobutanoate + 2 H+ + NADH in the cytosol. Aminobutyraldehyde Dehydrogenase (EC 1.2.1.-, 1.2.1.19, 1.2.1.3), encoded by SEEE1566_RS41130 or SEEE1566_RS33360. Rhea 19108; KEGG R02549; MetaNetX MNXR95191.
- 4-Aminobutanal + H2O + NADP+ <=> 4-Aminobutanoate + 2 H+ + NADPH in the cytosol. 4-Aminobutyraldehyde:nad[c]+ oxidoreductase (EC 1.2.1.3), encoded by SEEE1566_RS41130. MetaNetX MNXR14923.
- L-aspartate + H+ => beta-alanine + CO2 in the cytosol. Aspartate 1-Decarboxylase (EC 4.1.1.11, 4.1.1.15), encoded by 882875.3.3101.peg. Rhea 19500; KEGG R00489; MetaNetX MNXR96077.
- beta-Aminopropion aldehyde + H2O + NAD+ => beta-alanine + 2 H+ + NADH in the cytosol. Beta-Aminopropion Aldehyde:NAD+ Oxidoreductase, encoded by SEEE1566_RS41130. MetaNetX MNXR95891.

Genes: SEEE1566_RS41130, SEEE1566_RS33360, 882875.3.3101.peg

Subsystem: Beta-alanine metabolism